One subsystem of KBase model GCF_000317855.1, a genome-scale metabolic model of Streptococcus dysgalactiae subsp. equisimilis AC-2713: 6 reactions and 6 genes.
The model file names no subsystems; reactions are grouped by the subsystem or pathway that their identifiers have in BiGG, VMH, KEGG or MetaCyc, so a group may be only a fragment of its pathway.

1. dTTP:alpha-D-glucose-1-phosphate thymidylyltransferase, EC 2.7.7.24
   Glucose-1-phosphate + TTP <=> PPi + dTDPglucose  (cytosol)
   Genes: SDSE_RS16480
   KEGG R02328

2. dTDPglucose 4,6-hydro-lyase, EC 4.2.1.46
   dTDPglucose => H2O + dTDP-4-oxo-6-deoxy-D-glucose  (cytosol)
   Genes: SDSE_RS16470
   KEGG R06513

3. dTDP-4-dehydro-6-deoxy-D-glucose 3,5-epimerase, EC 5.1.3.13
   dTDP-4-oxo-6-deoxy-D-glucose <=> dTDP-4-oxo-L-rhamnose  (cytosol)
   Genes: SDSE_RS16475
   KEGG R06514

4. dTDP-6-deoxy-L-mannose:NADP+ 4-oxidoreductase, EC 1.1.1.133
   NADP + dTDP-rhamnose <=> NADPH + H+ + dTDP-4-oxo-L-rhamnose  (cytosol)
   Genes: SDSE_RS14325
   KEGG R02777

5. 1D-myo-Inositol 3-phosphate phosphohydrolase, EC 3.1.3.25
   H2O + Inositol 3-phosphate => Phosphate + L-Inositol  (cytosol)
   Genes: SDSE_RS15755
   KEGG R01187

6. ATP:D-glucose 6-phosphotransferase, EC 2.7.1.1, 2.7.1.2
   ATP + D-Glucose <=> ADP + H+ + D-glucose-6-phosphate  (cytosol)
   Genes: SDSE_RS18195
   KEGG R00299

Genes: SDSE_RS16475, SDSE_RS16470, SDSE_RS16480, SDSE_RS15755, SDSE_RS18195, SDSE_RS14325

Subsystem: Streptomycin biosynthesis